AGORA2 Escherichia coli MS 145 7: Nucleotide salvage pathway
Organism: Escherichia coli MS 145 7
4 reactions and 6 genes.

- Adenine + 5-Phospho-alpha-D-ribose 1-diphosphate -> AMP + Diphosphate in the cytosol. Adenine Phosphoribosyltransferase (EC 2.4.2.7, 2.4.2.8), encoded by HMPREF9348_RS15625 or WP_000127356.1.
- Guanine + 5-Phospho-alpha-D-ribose 1-diphosphate -> GMP + Diphosphate in the cytosol. Guanine Phosphoribosyltransferase (EC 2.4.2.22, 2.4.2.7, 2.4.2.8), encoded by HMPREF9348_RS08985 or HMPREF9348_RS02255.
- Hypoxanthine + 5-Phospho-alpha-D-ribose 1-diphosphate -> IMP + Diphosphate in the cytosol. Hypoxanthine Phosphoribosyltransferase (Hypoxanthine) (EC 2.4.2.8), encoded by HMPREF9348_RS08985.
- 5-Phospho-alpha-D-ribose 1-diphosphate + uracil -> Diphosphate + UMP in the cytosol. uracil phosphoribosyltransferase (EC 2.4.2.9), encoded by unknown gene and (WP_001295473.1 or HMPREF9348_RS17195).